One subsystem of B_wexlerae (DriesClose/Validation-PaRMMoSaHN), a genome-scale metabolic model of an organism or community that the file does not name: 6 reactions and 2 genes.

1. Nicotinate-nucleotide:dimethylbenzimidazole phospho-D-ribosyltransferase, EC 2.4.2.21
   Nicotinate ribonucleotide + Dimethylbenzimidazole <=> H+ + Niacin + alpha-Ribazole 5'-phosphate  (cytosol)
   Genes: KMAKEL_18870

2. alpha-ribazole 5-phosphate phosphatase, EC 3.1.3.73
   H2O + alpha-Ribazole 5'-phosphate => Phosphate + alpha-Ribazole  (cytosol)

3. Adenosylcobalamin 5'-phosphate synthase, EC 2.7.8.26
   alpha-Ribazole + Adenosylcobinamide-GDP <=> H+ + GMP + Calomide  (cytosol)
   Genes: KMAKEL_18880

4. Nicotinate-nucleotide 5-hydroxybenzimidazole phosphoribosyltransferase, EC 2.4.2.21
   Nicotinate ribonucleotide + 5-hydroxybenzimidazole => H+ + Niacin + N1-(5-Phospho-alpha-D-ribosyl)-5-hydroxybenzimidazole  (cytosol)
   Genes: KMAKEL_18870

5. adenosylcobinamide-GDP ribazoletransferase, EC 2.7.8.26
   Adenosylcobinamide-GDP + N1-(5-Phospho-alpha-D-ribosyl)-5-hydroxybenzimidazole => H+ + GMP + Coalpha-[alpha-(5-hydroxybenzimidazolyl)]-Cobeta-adenosylcobamide 5'-phosphate  (cytosol)
   Genes: KMAKEL_18880

6. adenosylcobalamin/?-ribazole phosphatase, EC 3.1.3.73
   H2O + Coalpha-[alpha-(5-hydroxybenzimidazolyl)]-Cobeta-adenosylcobamide 5'-phosphate => Phosphate + Coalpha-[alpha-(5-hydroxybenzimidazolyl)]-Cobeta-adenosylcobamide  (cytosol)

Subsystem: 5-methoxybenzimidazolyl adenosylcobamide biosynthesis from adenosylcobinamide-GDP